Path2Models BMID000000142509: Sulfur metabolism
Organism: Naumovozyma castellii (strain ATCC 76901 / CBS 4309 / NBRC 1992 / NRRL Y-12630)
10 reactions and 7 genes.
The model assigns no subsystems; reactions are grouped by the KEGG pathway of their KEGG reaction, so a group may be only a fragment of its pathway. Arrows are two-way because the pipeline did not curate directions.

1. O3-acetyl-L-serine:hydrogen-sulfide 2-amino-2-carboxyethyltransferase, EC 2.5.1.47, 2.5.1.49, 2.5.1.65, 4.2.99.8
   acetate + L-cysteine zwitterion <=> O-acetyl-L-serine zwitterion + hydrogen sulfide  (intracellular)
   Genes: NCAS_0A05220

2. hydrogen-sulfide:NADP+ oxidoreductase, EC 1.8.1.2, 1.8.2.2
   3 H2O + 3 NADP(+) + hydrogen sulfide <=> 3 H(+) + 3 NADPH + HSO(3)(-)  (intracellular)
   Genes: NCAS_0E01930 or NCAS_0J02310

3. adenosine 3',5'-bisphosphate,sulfite:oxidized-thioredoxin oxidoreductase (3'-phosphoadenosine-5'-phosphosulfate -forming), EC 1.8.4.8
   H(+) + thioredoxin disulfide + adenosine 3',5'-bisphosphate + HSO(3)(-) <=> thioredoxin + 3'-phosphoadenosine-5'-phosphosulfate  (intracellular)
   Genes: NCAS_0A15090

4. ATP:adenylylsulfate 3'-phosphotransferase, EC 2.7.1.25
   H(+) + 3'-phosphoadenosine-5'-phosphosulfate + ADP <=> adenosine 5'-phosphosulfate + ATP  (intracellular)
   Genes: NCAS_0A04980 or NCAS_0C03520

5. ATP:sulfate adenylyltransferase, EC 2.7.7.4
   H(+) + ATP + sulfate <=> diphosphate(3-) + adenosine 5'-phosphosulfate  (intracellular)
   Genes: NCAS_0D01830

6. 3'-Phospho-5'-adenylyl sulfate 3'-phosphohydrolase, EC 3.1.3.7
   H2O + 3'-phosphoadenosine-5'-phosphosulfate <=> adenosine 5'-phosphosulfate + phosphate  (intracellular)
   Genes: NCAS_0C03520 or NCAS_0A04980

7. ADP:sulfate adenylyltransferase, EC 2.7.7.5
   H(+) + sulfate + ADP <=> adenosine 5'-phosphosulfate + phosphate  (intracellular)
   Genes: NCAS_0D01830

8. Adenylylsulfate sulfohydrolase, EC 3.6.2.1
   H2O + adenosine 5'-phosphosulfate <=> 2 H(+) + AMP + sulfate  (intracellular)
   Genes: NCAS_0D01830

9. Hydrogen-sulfide:ferredoxin oxidoreductase, EC 1.8.7.1
   8 H(+) + 3 reduced ferredoxin + HSO(3)(-) <=> 3 oxidized ferredoxin + 3 H2O + hydrogen sulfide  (intracellular)
   Genes: NCAS_0E01930 or NCAS_0J02310

10. hydrogen-sulfide:acceptor oxidoreductase, EC 1.8.99.1
   3 H2O + hydrogen sulfide + an oxidized electron acceptor <=> 6 H(+) + AH2 + HSO(3)(-)  (intracellular)
   Genes: NCAS_0E01930 or NCAS_0J02310

Genes: NCAS_0D01830, NCAS_0A04980, NCAS_0C03520, NCAS_0A05220, NCAS_0A15090, NCAS_0E01930, NCAS_0J02310